Glyoxylate Metabolism in an organism or community that the file does not name
Subsystem of SRR9275007.asm1 (Gibbons-Lab/2021_microbiome_course_data), a genome-scale metabolic model of an organism or community that the file does not name. It holds 4 reactions and 3 genes.
The model file names no subsystems; reactions are grouped by the subsystem or pathway that their identifiers have in BiGG, VMH, KEGG or MetaCyc, so a group may be only a fragment of its pathway.

1. Dehydroglycine Hydratase (DHGLYH)
   Dehydroglycine + H2O + H+ => Glyoxylate + Ammonium  (cytosol)
   Genes: none (spontaneous)

2. Glycolate dehydrogenase (NAD) (GLYCLTDx), EC 1.1.1.26, 1.1.1.29, 1.1.1.79
   Glyoxylate + H+ + NADH => Glycolate + NAD+  (cytosol)
   Genes: k141_37_94 or k141_45_24

3. Glycolate dehydrogenase (NADP) (GLYCLTDy), EC 1.1.1.79
   Glyoxylate + H+ + NADPH => Glycolate + NADP+  (cytosol)
   Genes: k141_37_94

4. Glycerate kinase (GLYCK), EC 2.7.1.31
   ATP + (R)-Glycerate => 3-Phospho-D-glycerate + ADP + H+  (cytosol)
   Genes: k141_47_95